MEint1953 (celawson87/reverseEcology): Fructose and mannose metabolism
Organism: an organism or community that the file does not name
4 reactions and 5 genes.
The model file names no subsystems; reactions are grouped by the subsystem or pathway that their identifiers have in BiGG, VMH, KEGG or MetaCyc, so a group may be only a fragment of its pathway.

1. D-Glucitol:NAD+ 2-oxidoreductase, EC 1.1.1.124, 1.1.1.138, 1.1.1.14
   NAD + Sorbitol ⇌ H+ + NADH + D-Fructose  (cytosol)
   Genes: MEint1953_CDS_2399

2. D-Mannose 6-phosphate 1,6-phosphomutase, EC 5.4.2.8
   D-mannose-6-phosphate ⇌ D-Mannose1-phosphate  (cytosol)
   Genes: MEint1953_CDS_2454 or MEint1953_CDS_4105

3. GTP:alpha-D-mannose-1-phosphate guanylyltransferase, EC 2.7.7.13
   D-Mannose1-phosphate + GTP ⇌ PPi + GDP-mannose  (cytosol)
   Genes: MEint1953_CDS_4105

4. GDPmannose 4,6-hydro-lyase, EC 4.2.1.47
   GDP-mannose → GDP-4-dehydro-D-rhamnose + H2O  (cytosol)
   Genes: MEint1953_CDS_2467 or MEint1953_CDS_2466